Organism: Bos taurus
Category: Metabolic
Propagated by homology from PW034801

Summary:
A triglyceride (TG, triacylglycerol, TAG, or triacylglyceride) is an ester derived from glycerol and three fatty acids. Triglycerides are the main constituents of body fat in humans and other animals, as well as vegetable fat. They are also present in the blood to enable the bidirectional transference of adipose fat and blood glucose from the liver, and are a major component of human skin oils. (Wikipedia) De novo biosynthesis of triglycerides is also known as the phosphatidic acid pathway, and it is mainly associated with the liver and adipose tissue. All membrane-localized enzymes are coloured dark green in the image. First, dihydroxyacetone phosphate (or glycerone phosphate) from glycolysis is used by the cytosolic enzyme glycerol-3-phosphate dehydrogenase [NAD(+)] to synthesize sn-glycerol 3-phosphate. Second, the mitochondrial outer membrane enzyme glycerol-3-phosphate acyltransferase esterifies an acyl-group to the sn-1 position of sn-glycerol 3-phosphate to form 1-acyl-sn-glycerol 3-phosphate (lysophosphatidic acid or LPA). The next three steps are localized to the endoplasmic reticulum membrane. The enzyme 1-acyl-sn-glycerol-3-phosphate acyltransferase converts LPA into phosphatidic acid (1,2-diacyl-sn-glycerol 3-phosphate) by esterifying an acyl-group to the sn-2 position of the glycerol backbone. Next, magnesium-dependent phosphatidate phosphatase catalyzes the conversion of phosphatidic acid into diacylglycerol. Last, the enzyme diacylglycerol O-acyltransferase synthesizes triacylglycerol from diacylglycerol and a fatty acyl-CoA.

Reactions among these elements:
1. Dihydroxyacetone phosphate + NADH => Glycerol 3-phosphate + NAD; enzyme: Glycerol-3-phosphate dehydrogenase [NAD(+)], cytoplasmic (GPD1)
2. Eicosanoyl-CoA + Glycerol 3-phosphate => Coenzyme A + LysoPA(20:0/0:0); enzyme: Glycerol-3-phosphate acyltransferase (GNPAT)
3. LysoPA(20:0/0:0) + Osbondoyl-CoA => Coenzyme A + PA(20:0/22:5(4Z,7Z,10Z,13Z,16Z)); enzyme: 1-Acyl-sn-glycerol-3-phosphate acyltransferase (AGPAT1)
4. PA(20:0/22:5(4Z,7Z,10Z,13Z,16Z)) + Water => DG(20:0/22:5(4Z,7Z,10Z,13Z,16Z)/0:0) + Phosphate; enzyme: Phosphatidate phosphatase
5. DG(20:0/22:5(4Z,7Z,10Z,13Z,16Z)/0:0) + Dihomo-γ-Linolenoyl-CoA => TG(20:0/22:5(4Z,7Z,10Z,13Z,16Z)/20:3(8Z,11Z,14Z)) + Coenzyme A; enzyme: Diacylglycerol O-acyltransferase

Proteins:
Glycerol-3-phosphate dehydrogenase [NAD(+)], cytoplasmic (GPD1, Q5EA88)

Metabolites:
Coenzyme A; DG(20:0/22:5(4Z,7Z,10Z,13Z,16Z)/0:0); Dihomo-γ-Linolenoyl-CoA; Dihydroxyacetone phosphate; Eicosanoyl-CoA; Glycerol 3-phosphate; Hydrogen Ion; LysoPA(20:0/0:0); NAD; NADH; Osbondoyl-CoA; PA(20:0/22:5(4Z,7Z,10Z,13Z,16Z)); Phosphate; TG(20:0/22:5(4Z,7Z,10Z,13Z,16Z)/20:3(8Z,11Z,14Z)); Water

Pathway: De Novo Triacylglycerol Biosynthesis TG(20:0/22:5(4Z,7Z,10Z,13Z,16Z)/20:3(8Z,11Z,14Z)) (PW161416)